dimethyl sulfide biosynthesis from methionine in an organism or community that the file does not name
Subsystem of L_lactis_NZ9000 (DriesClose/Validation-PaRMMoSaHN), a genome-scale metabolic model of an organism or community that the file does not name. It holds 4 reactions and 3 genes.

reaction | equation | compartment | EC | gene rule | PMID
rxn00456_c0: L-methionine methanethiol-lyase (deaminating;2-oxobutanoate-forming) | H2O + L-Methionine => NH3 + MTTL + 2-Oxobutyrate | cytosol | 4.4.1.11 | KDHFCO_00490 or KDHFCO_09215 or KDHFCO_11355 | -
rxn03263_c0: Selenomethionine methanethiol-lyase (deaminating) | H2O + Selenomethionine <=> NH3 + 2-Oxobutyrate + Methaneselenol | cytosol | 4.4.1.1, 4.2.1.15 | KDHFCO_00490 or KDHFCO_09215 or KDHFCO_11355 | -
rxn14359_c0: L-methionine methanethiol-lyase | L-Methionine <=> MTTL + 2-Aminobut-2-enoate | cytosol | 4.4.1.11 | KDHFCO_00490 or KDHFCO_09215 or KDHFCO_11355 | -
rxn14167_c0: 2-Aminobut-2-enoate aminohydrolase (spontaneous) | H2O + 2-Aminobut-2-enoate => NH3 + 2-Oxobutyrate | cytosol | 4.4.1.1, 4.2.1.15 | KDHFCO_00490 or KDHFCO_09215 or KDHFCO_11355 | -

Genes: KDHFCO_00490, KDHFCO_09215, KDHFCO_11355